A KEGG organism pathway
Organism: Azotobacter chroococcum (Prokaryotes > Bacteria > other Gammaproteobacteria > Azotobacter)
Derived from the reference map by orthology, which does not show that the pathway is active here.

Reaction sequence 1
1. Nitrate => Nitrite. Nitrite + Acceptor + H2O <=> Nitrate + Reduced acceptor (R00798, EC 1.7.99.-). Catalysed by assimilatory nitrate reductase catalytic subunit: nasB (Achr_23210).
2. Nitrite => Ammonia. Ammonia + 3 NAD+ + 2 H2O <=> Nitrite + 3 NADH + 3 H+ (R00787, EC 1.7.1.15, 1.7.1.4). Catalysed by nitrite reductase (NADH) large subunit: nasA (Achr_23190); nitrite reductase (NADH) small subunit: nasE (Achr_23200). Alternatively: Ammonia + 3 NADP+ + 2 H2O <=> Nitrite + 3 NADPH + 3 H+ (R00789, EC 1.7.1.4). Catalysed by nitrite reductase [NAD(P)H] small subunit: nasE; nitrite reductase [NAD(P)H] large subunit: nasA.

Further reactions
* Nitrogen => Ammonia. 16 ATP + Nitrogen + 8 Reduced ferredoxin + 8 H+ + 16 H2O <=> 16 Orthophosphate + 16 ADP + 8 Oxidized ferredoxin + 2 Ammonia + Hydrogen (R05185, EC 1.18.6.1). Catalysed by nitrogenase molybdenum-iron protein alpha chain: nifD (Achr_1270); nitrogenase iron protein NifH: nifH (Achr_1260); nitrogenase molybdenum-iron protein beta chain: nifK (Achr_1280).
* Nitrogen => Ammonia. 12 Reduced ferredoxin + 12 H+ + Nitrogen + 40 ATP + 40 H2O <=> 12 Oxidized ferredoxin + 3 Hydrogen + 2 Ammonia + 40 ADP + 40 Orthophosphate (R12084, EC 1.18.6.2). Catalysed by vanadium-dependent nitrogenase alpha chain: vnfD (Achr_2530); vanadium-dependent nitrogenase beta chain: vnfK (Achr_2510); vanadium nitrogenase delta subunit: vnfG (Achr_2520); vanadium nitrogenase iron protein: vnfH (Achr_2560).

Name of this pathway: Nitrogen cycle - Azotobacter chroococcum
KEGG pathway acx01310
Class: Pathway map

Modules complete in this genome
* Assimilatory nitrate reduction, nitrate => ammonia (M00531)
* Nitrogen fixation, nitrogen => ammonia (M00175)
